Cysteine and methionine metabolism in Chlorobium limicola (strain DSM 245 / NBRC 103803)
Subsystem of Path2Models BMID000000141153, a genome-scale metabolic model of Chlorobium limicola (strain DSM 245 / NBRC 103803). It holds 29 reactions and 34 genes.
The model assigns no subsystems; reactions are grouped by the KEGG pathway of their KEGG reaction, so a group may be only a fragment of its pathway. Arrows are two-way because the pipeline did not curate directions.

- H2O + L-cystathionine dizwitterion <=> homocysteine zwitterion + L-serine in the intracellular. L-serine hydro-lyase (adding homocysteine; L-cystathionine-forming) (EC 4.2.1.22), encoded by Clim_2126 or MetaCyc_GHUH_2225_MONOMER.
- L-methionine zwitterion + (6S)-5,6,7,8-tetrahydrofolate <=> homocysteine zwitterion + 5-methyltetrahydrofolate(2-) in the intracellular. 5-Methyltetrahydrofolate:L-homocysteine S-methyltransferase (EC 2.1.1.13, 2.1.1.14), encoded by Clim_2062 or MetaCyc_GHUH_2111_MONOMER.
- S-adenosyl-L-homocysteine + H2O <=> homocysteine zwitterion + adenosine in the intracellular. S-Adenosyl-L-homocysteine hydrolase (EC 3.3.1.1), encoded by Clim_1642 or MetaCyc_GHUH_1686_MONOMER.
- O-succinyl-L-homoserinate(1-) + hydrogen sulfide <=> homocysteine zwitterion + succinate(2-) in the intracellular. O4-succinyl-L-homoserine:hydrogen sulfide S-(3-amino-3-carboxypropyl)transferase (EC 2.5.1.-, 2.5.1.48, 4.2.99.9), encoded by Clim_0667.
- H(+) + thioredoxin + trioxidosulfanidosulfate(1-) + O-acetyl-L-homoserine zwitterion <=> homocysteine zwitterion + thioredoxin disulfide + acetate + HSO(3)(-) in the intracellular. O-acetyl-L-homoserine acetate-lyase (L-homocysteine forming) (EC 2.5.1.49), encoded by Clim_0667 or Clim_0668 or Clim_1825.
- acetate + L-cysteine zwitterion <=> O-acetyl-L-serine zwitterion + hydrogen sulfide in the intracellular. O3-acetyl-L-serine:hydrogen-sulfide 2-amino-2-carboxyethyltransferase (EC 2.5.1.47, 2.5.1.49, 2.5.1.65, 4.2.99.8), encoded by Clim_2176 or MetaCyc_GHUH_2225_MONOMER.
- CoA + O-acetyl-L-serine zwitterion <=> acetyl-CoA(4-) + L-serine in the intracellular. acetyl-CoA:L-serine O-acetyltransferase (EC 2.3.1.30), encoded by Clim_0880 or Clim_1841 or Clim_1845 or MetaCyc_GHUH_912_MONOMER.
- CoA + O-acetyl-L-homoserine zwitterion <=> acetyl-CoA(4-) + L-homoserine zwitterion in the intracellular. Acetyl-CoA:L-homoserine O-acetyltransferase (EC 2.3.1.31), encoded by Clim_1824 or MetaCyc_GHUH_1870_MONOMER.
- H(+) + NADH(2-) + L-aspartate 4-semialdehyde <=> L-homoserine zwitterion + NAD(+) in the intracellular. L-Homoserine:NAD+ oxidoreductase (EC 1.1.1.3), encoded by Clim_2330.
- H(+) + L-aspartate 4-semialdehyde + NADPH <=> L-homoserine zwitterion + NADP(+) in the intracellular. L-homoserine:NADP+ oxidoreductase (EC 1.1.1.3), encoded by Clim_2330 or MetaCyc_GHUH_2381_MONOMER.
- H(+) + 4-phosphonato-L-aspartic acid(2-) + NADPH <=> L-aspartate 4-semialdehyde + NADP(+) + phosphate in the intracellular. L-Aspartate-4-semialdehyde:NADP+ oxidoreductase (phosphorylating) (EC 1.2.1.11), encoded by Clim_2131 or MetaCyc_GHUH_2180_MONOMER.
- H(+) + S-sulfo-L-cysteine + acetate <=> trioxidosulfanidosulfate(1-) + O-acetyl-L-serine zwitterion in the intracellular. O3-Acetyl-L-serine acetate-lyase (adding hydrogen sulfide) (EC 2.5.1.47, 2.5.1.48), encoded by MetaCyc_GHUH_2225_MONOMER.
- pyruvate + trioxidosulfanidosulfate(1-) <=> 3-mercaptopyruvate + HSO(3)(-) in the intracellular. 3-Mercaptopyruvate:cyanide sulfurtransferase (EC 2.8.1.2), encoded by Clim_1149.
- 2-oxoglutarate + L-cysteine zwitterion <=> 3-mercaptopyruvate + glutamate(1-) in the intracellular. L-cysteine:2-oxoglutarate aminotransferase (EC 2.6.1.1), encoded by Clim_1187.
- 2-oxoglutarate + L-cysteine zwitterion <=> 3-mercaptopyruvate + L-glutamate in the intracellular. L-Cysteine:2-oxoglutarate aminotransferase (EC 2.6.1.1, 2.6.1.3), encoded by Clim_1187.
- 2-oxoglutarate + L-cysteate(1-) <=> 3-sulfonatopyruvate(2-) + L-glutamate in the intracellular. L-cysteate:2-oxoglutarate aminotransferase (EC 2.6.1.1), encoded by Clim_1187 or MetaCyc_GHUH_1234_MONOMER.
- 2-oxoglutarate + 3-sulfino-L-alanine <=> 3-sulfinyl-pyruvate + L-glutamate in the intracellular. 3-sulfino-L-alanine:2-oxoglutarate aminotransferase (EC 2.6.1.-, 2.6.1.1), encoded by Clim_1187.
- O-acetyl-L-homoserine zwitterion + hydrogen sulfide <=> homocysteine zwitterion + acetate in the intracellular. O-acetyl-L-homoserine:hydrogen sulfide S-(3-amino-3-carboxypropyl)transferase (EC 2.5.1.49, 4.2.99.10, 4.2.99.8), encoded by Clim_0668 or Clim_1825 or Clim_0667 or MetaCyc_GHUH_696_MONOMER or MetaCyc_GHUH_1871_MONOMER.
- H(+) + acetate + L-cystathionine dizwitterion <=> L-cysteine zwitterion + O-acetyl-L-homoserine zwitterion in the intracellular. O-Acetyl-L-homoserine succinate-lyase (adding cysteine) (EC 2.5.1.48, 2.5.1.49, 4.2.99.9), encoded by Clim_0667.
- H(+) + succinate(2-) + L-cystathionine dizwitterion <=> L-cysteine zwitterion + O-succinyl-L-homoserinate(1-) in the intracellular. O-Succinyl-L-homoserine succinate-lyase (adding cysteine) (EC 2.5.1.48, 4.2.99.9), encoded by Clim_0667 or MetaCyc_GHUH_695_MONOMER.
- H2O + L-cystathionine dizwitterion <=> NH4(+) + 2-oxobutanoate + L-cysteine zwitterion in the intracellular. L-cystathionine cysteine-lyase (deaminating; 2-oxobutanoate-forming) (EC 4.4.1.1), encoded by MetaCyc_GHUH_2225_MONOMER.
- H(+) + H2O + O-succinyl-L-homoserinate(1-) <=> 2 H(+) + NH4(+) + 2-oxobutanoate + succinate(2-) in the intracellular. O-Succinyl-L-homoserine succinate-lyase (deaminating; 2-oxobutanoate-forming) (EC 2.5.1.48, 4.2.99.9), encoded by Clim_0667 or MetaCyc_GHUH_695_MONOMER.
- H2O + L-cystathionine dizwitterion <=> homocysteine zwitterion + NH4(+) + pyruvate in the intracellular. L-cystathionine L-homocysteine-lyase (deaminating; pyruvate-forming) (EC 4.4.1.8), encoded by MetaCyc_GHUH_695_MONOMER.
- H(+) + S-adenosyl-L-homocysteine + L-methionine zwitterion <=> homocysteine zwitterion + S-adenosyl-L-methionine in the intracellular. S-Adenosyl-L-methionine:L-homocysteine S-methyltransferase (EC 2.1.1.-, 2.1.1.10), encoded by Clim_2062.
- H2O + ATP + L-methionine zwitterion <=> diphosphate(3-) + S-adenosyl-L-methionine + phosphate in the intracellular. ATP:L-methionine S-adenosyltransferase (EC 2.5.1.6), encoded by Clim_0510 or Clim_1641 or MetaCyc_GHUH_534_MONOMER or MetaCyc_GHUH_1685_MONOMER.
- homocysteine zwitterion + betaine <=> N,N-dimethylglycine zwitterion + L-methionine zwitterion in the intracellular. Trimethylaminoacetate:L-homosysteine S-methyltransferase (EC 2.1.1.5), encoded by Clim_2062.
- homocysteine zwitterion + 5-methyltetrahydropteroyltri-L-glutamate(4-) <=> tetrahydropteroyltri-L-glutamate(4-) + L-methionine zwitterion in the intracellular. 5-Methyltetrahydropteroyltri-L-glutamate:L-homocysteine S-methyltransferase (EC 2.1.1.14), encoded by Clim_2062.
- ATP + L-aspartate(1-) <=> 4-phosphonato-L-aspartic acid(2-) + ADP in the intracellular. ATP:L-aspartate 4-phosphotransferase (EC 2.7.2.4), encoded by Clim_2330 or Clim_2419 or MetaCyc_GHUH_2470_MONOMER.
- S-methyl-5-thio-alpha-D-ribose 1-phosphate(2-) <=> S-methyl-5-thio-D-ribulose 1-phosphate(2-) in the intracellular. 5-Methylthio-5-deoxy-D-ribose-1-phosphate ketol-isomerase (EC 5.3.1.23), encoded by Clim_1805 or MetaCyc_GHUH_1851_MONOMER.